Lactobacillus delbrueckii subsp. lactis strain CNRZ700 (Tjmoutinho/Lactobacillus): genome-scale metabolic model of Lactobacillus delbrueckii subsp. lactis
File 29397.10.xml in the GitHub repository Tjmoutinho/Lactobacillus.

The model has 994 reactions, 1075 metabolites and 502 genes. Metabolites by compartment: cytosol 983, extracellular 92.
The model file names no subsystems; reactions are grouped by the subsystem or pathway that their identifiers have in BiGG, VMH, KEGG or MetaCyc, so a group may be only a fragment of its pathway.

Subsystems (reactions, genes):
- Reactions with no subsystem: 269, 192
- Transport: 93, 79
- Exchange and demand reactions: 93, 0
- Purine metabolism: 49, 36
- Pyrimidine metabolism: 40, 39
- Glycine, serine and threonine metabolism: 19, 18
- Glycolysis / Gluconeogenesis: 18, 21
- Fatty acid biosynthesis: 18, 4
- Porphyrin and chlorophyll metabolism: 16, 2
- Arginine and proline metabolism: 15, 13
- Cysteine and methionine metabolism: 14, 12
- Galactose metabolism: 13, 18
- Folate biosynthesis: 12, 7
- Amino sugar and nucleotide sugar metabolism: 12, 11
- Starch and sucrose metabolism: 10, 11
- Pantothenate and CoA biosynthesis: 10, 5
- Alanine, aspartate and glutamate metabolism: 10, 11
- Nicotinate and nicotinamide metabolism: 10, 8
- One carbon pool by folate: 10, 6
- Pentose phosphate pathway: 10, 10
- Glycerophospholipid metabolism: 9, 14
- Terpenoid backbone biosynthesis: 9, 9
- Riboflavin metabolism: 8, 5
- Pyruvate metabolism: 8, 13
- Peptidoglycan biosynthesis: 7, 5
- Lysine biosynthesis: 7, 4
- Vitamin B6 metabolism: 7, 4
- Fructose and mannose metabolism: 7, 8
- Naphthalene degradation: 7, 3
- Streptomycin biosynthesis: 6, 7
- Propanoate metabolism: 6, 6
- Primary bile acid biosynthesis: 6, 4
- Fatty acid elongation: 6, 1
- Anthocyanin biosynthesis: 6, 1
- Pentose and glucuronate interconversions: 6, 6
- Histidine metabolism: 6, 7
- Ubiquinone and other terpenoid-quinone biosynthesis: 6, 0
- Tryptophan metabolism: 5, 2
- Phenylalanine, tyrosine and tryptophan biosynthesis: 5, 7
- Glyoxylate and dicarboxylate metabolism: 5, 4
- Atrazine degradation: 4, 3
- Retinol metabolism: 4, 3
- Valine, leucine and isoleucine degradation: 4, 2
- Thiamine metabolism: 4, 4
- Tyrosine metabolism: 4, 5
- Sphingolipid metabolism: 3, 2
- Geraniol degradation: 3, 1
- Chloroalkane and chloroalkene degradation: 3, 3
- Drug metabolism - cytochrome P450: 3, 2
- D-Glutamine and D-glutamate metabolism: 3, 4
- Glutathione metabolism: 3, 3
- Benzoate degradation: 3, 2
- Limonene and pinene degradation: 2, 1
- Methane metabolism: 2, 5
- beta-Alanine metabolism: 2, 3
- Ascorbate and aldarate metabolism: 2, 2
- Taurine and hypotaurine metabolism: 2, 2
- Phenylalanine metabolism: 2, 3
- Fatty Acid Degradation: 2, 3
- Steroid biosynthesis: 2, 1
- Carbon fixation in photosynthetic organisms: 2, 2
- Ether lipid metabolism: 2, 1
- superpathway of chorismate metabolism: 2, 1
- Polycyclic aromatic hydrocarbon degradation: 2, 1
- Lysine degradation: 2, 1
- D-Alanine metabolism: 2, 2
- Carotenoid biosynthesis: 2, 3
- Glycerolipid metabolism: 2, 3
- Glycosphingolipid biosynthesis - ganglio series: 2, 2
- Zeatin biosynthesis: 2, 1
- Drug metabolism - other enzymes: 2, 2
- glycine betaine biosynthesis IV (from glycine): 2, 0
- S-adenosyl-L-methionine cycle I: 1, 1
- homospermidine biosynthesis: 1, 1
- (aminomethyl)phosphonate degradation: 1, 1
- Tropane, piperidine and pyridine alkaloid biosynthesis: 1, 1
- Phosphonate and phosphinate metabolism: 1, 1
- pyruvate fermentation to opines: 1, 1
- poly(ribitol phosphate) wall teichoic acid biosynthesis I (B. subtilis): 1, 1
- fructan biosynthesis: 1, 1
- glycerol degradation I: 1, 2
- citrate lyase activation: 1, 1
- Inositol phosphate metabolism: 1, 1
- Clavulanic acid biosynthesis: 1, 1
- Synthesis and degradation of ketone bodies: 1, 1
- succinoglycan biosynthesis: 1, 2
- Flavone and flavonol biosynthesis: 1, 1
- Butanoate metabolism: 1, 1
- rubber biosynthesis: 1, 1
- Nitrogen metabolism: 1, 1
- sophoraflavanone G biosynthesis: 1, 2
- glycerol degradation V: 1, 3
- heterolactic fermentation: 1, 1
- ATP biosynthesis: 1, 5
- Citrate cycle (TCA cycle): 1, 1
- Lipopolysaccharide biosynthesis: 1, 1
- superpathway of methylglyoxal degradation: 1, 4
- dibenzothiophene desulfurization: 1, 1
- lactose degradation II: 1, 1
- Cyanoamino acid metabolism: 1, 1
- Metabolism of xenobiotics by cytochrome P450: 1, 2
- L-methionine salvage from L-homocysteine: 1, 1
- vicianin bioactivation: 1, 1
- L-lysine biosynthesis V: 1, 1
- C5-Branched dibasic acid metabolism: 1, 1
- sedoheptulose bisphosphate bypass: 1, 4
- pentose phosphate pathway (oxidative branch) I: 1, 1
- 2'-deoxymugineic acid phytosiderophore biosynthesis: 1, 1
- superpathway of pentose and pentitol degradation: 1, 2
- L-isoleucine degradation I: 1, 0
- enterobacterial common antigen biosynthesis: 1, 0
- L-leucine degradation I: 1, 0

Biomass reaction GramPositiveBiomass auto biomass: 41.2914 ATP + 0.00793966 NAD + 0.00793966 NADP + 0.00793966 CoA + 0.00793966 FAD + 0.00793966 Pyridoxal phosphate + 0.00793966 S-Adenosyl-L-methionine + 0.261005 L-Glutamate + 0.00793966 Heme + 0.00793966 Mn2+ + 0.409331 Glycine + 0.00793966 Zn2+ + 0.267561 L-Alanine + 0.0424026 GTP + 0.323695 L-Lysine + 0.148326 L-Aspartate + 0.00793966 GSH + 0.00793966 Sulfate + 0.193398 L-Arginine + 0.0261242 CTP + 0.261005 L-Glutamine + 0.216753 L-Serine + 0.00793966 TPP + 0.00793966 Cu2+ + 0.113498 L-Methionine + 0.0282247 UTP + 0.00793966 Ca2+ + 0.0544956 L-Tryptophan + 0.176189 L-Phenylalanine + 41.257 H+ + 0.11104 L-Tyrosine + 0.056954 L-Cysteine + 0.00793966 Tetrahydrofolate + 0.00793966 Cl- + 0.34746 L-Leucine + 0.0141896 dATP + 0.00793966 Putrescine + 0.0819482 L-Histidine + 0.161028 L-Proline + 0.148326 L-Asparagine + 0.00793966 Co2+ + 0.307716 L-Valine + 0.186842 L-Threonine + 0.00793966 Calomide + 0.00793966 10-Formyltetrahydrofolate + 0.00793966 K+ + 0.00793966 Riboflavin + 0.0126846 dGTP + 0.00793966 Mg + 0.00793966 Spermidine + 0.270429 L-Isoleucine + 0.00793966 5-Methyltetrahydrofolate + 0.0126846 dCTP + 0.0141896 TTP + 0.00793966 Siroheme + 0.00180606 Bactoprenyl diphosphate + 0.00793966 Fe2+ + 0.00793966 fe3 + 0.00180606 tcam + 0.00793966 ACP + 0.00793966 2-Demethylmenaquinone 8 + 0.00793966 Menaquinone 8 + 0.00858713 phosphatidylethanolamine dioctadecanoyl + 0.00858713 Phosphatidylglycerol dioctadecanoyl + 0.00793966 Ubiquinone-8 + 0.00180606 Peptidoglycan polymer (n subunits) + 0.00180606 glycerol teichoic acid (n=45), linked, unsubstituted + 0.00180606 glycerol teichoic acid (n=45), linked, D-ala substituted + 0.00180606 glycerol teichoic acid (n=45), linked, glucose substituted + 0.00858713 Diisoheptadecanoylphosphatidylethanolamine + 0.00858713 Dianteisoheptadecanoylphosphatidylethanolamine + 0.00858713 Diisoheptadecanoylphosphatidylglycerol + 0.00858713 Dianteisoheptadecanoylphosphatidylglycerol + 0.00180606 Stearoyllipoteichoic acid (n=24), linked, unsubstituted + 0.00180606 Isoheptadecanoyllipoteichoic acid (n=24), linked, unsubstituted + 0.00180606 Anteisoheptadecanoyllipoteichoic acid (n=24), linked, unsubstituted + 0.00180606 Stearoyllipoteichoic acid (n=24), linked, glucose substituted + 0.00180606 Isoheptadecanoyllipoteichoic acid (n=24), linked, glucose substituted + 0.00180606 Anteisoheptadecanoyllipoteichoic acid (n=24), linked, glucose substituted + 0.00180606 Stearoyllipoteichoic acid (n=24), linked, N-acetyl-D-glucosamine + 0.00180606 Isoheptadecanoyllipoteichoic acid (n=24), linked, N-acetyl-D-glucosamine + 0.00180606 Anteisoheptadecanoyllipoteichoic acid (n=24), linked, N-acetyl-D-glucosamine + 0.00180606 Stearoyllipoteichoic acid (n=24), linked, D-alanine substituted + 0.00180606 Isoheptadecanoyllipoteichoic acid (n=24), linked, D-alanine substituted + 0.00180606 Anteisoheptadecanoyllipoteichoic acid (n=24), linked, D-alanine substituted + 0.00858713 Stearoylcardiolipin (B. subtilis) + 0.00858713 Isoheptadecanoylcardiolipin (B. subtilis) + 0.00858713 Anteisoheptadecanoylcardiolipin (B. subtilis) + Protein biosynthesis + DNA replication + RNA transcription => 45.354 H2O + 41.257 ADP + 41.2491 Phosphate + 0.184895 PPi + 0.00793966 Dimethylbenzimidazole + 0.00793966 Cobinamide + Biomass + 0.00793966 apo-ACP + 0.00722423 Peptidoglycan polymer (n-1 subunits)